One subsystem of AGORA2 Lactobacillus paracasei BD II, a genome-scale metabolic model of Lactobacillus paracasei BD II, version 2.01: 11 reactions and 14 genes.
Reactions are grouped by the subsystem they have in other AGORA2 strains.

reaction | equation | compartment | EC | gene rule | PMID
N-Acetyl-L-Aspartate Amidohydrolase | N-acetyl-L-aspartate(2-) + H2O -> Acetate + L-aspartate | cytoplasm | 3.5.1.15 | LCBD_RS14465 | -
Argininosuccinate Synthase | L-aspartate + ATP + L-citrulline -> AMP + N(omega)-(L-Arginino)succinate + H+ + Diphosphate | cytoplasm | 6.3.4.5 | 998820.3.2993_23.peg | -
Argininosuccinate Lyase | N(omega)-(L-Arginino)succinate <-> L-arginine + Fumarate | cytoplasm | 4.3.2.1 | 998820.3.1240_25.peg or 998820.3.2994_26.peg | -
Asparagine Synthase (Glutamine-Hydrolysing) | L-aspartate + ATP + L-glutamine + H2O -> AMP + L-asparagine + L-glutamate + H+ + Diphosphate | cytoplasm | 6.3.5.4 | 998820.3.2311_12.peg | -
L-Asparagine Amidohydrolase / Cyanoamino Acid Metabolism / Nitrogen Metabolism Ec:3.5.1.1 Ec:3.5.1.38 | L-asparagine + H2O -> L-aspartate + Ammonium | cytoplasm | 3.5.1.38 | 998820.3.2406_15.peg | -
L-aspartate 4-carboxy-lyase (L-alanine-forming) | L-aspartate + H+ <-> L-alanine + CO2 | cytoplasm | 4.1.1.12 | 998820.3.2906.peg | -
L-alanine dehydrogenase | L-alanine + H2O + NAD+ -> H+ + NADH + Ammonium + Pyruvate | cytoplasm | 1.4.1.1 | 998820.3.2326.peg | -
Alanine Racemase | L-alanine <-> D-alanine | cytoplasm | 5.1.1.1 | 998820.3.2691.peg | -
D-alanine--D-alanine ligase (EC 6.3.2.4) | 2 D-alanine + ATP -> ADP + D-Alanyl-D-alanine + H+ + phosphate | cytoplasm | 6.3.2.4 | - | -
L-aspartase | L-aspartate -> Fumarate + Ammonium | cytoplasm | 4.3.1.1 | LCBD_RS14930 or WP_012492197.1 | -
Aspartate Transaminase | 2-Oxoglutarate + L-aspartate <-> L-glutamate + Oxaloacetate | cytoplasm | 2.6.1.1 | 998820.3.1674.peg or 998820.3.2785.peg or 998820.3.293.peg | -

Genes: 998820.3.2326.peg, 998820.3.2691.peg, 998820.3.1240_25.peg, 998820.3.2994_26.peg, 998820.3.2993_23.peg, 998820.3.2311_12.peg, 998820.3.2906.peg, LCBD_RS14930, WP_012492197.1, 998820.3.1674.peg, 998820.3.2785.peg, 998820.3.293.peg, LCBD_RS14465, 998820.3.2406_15.peg

Subsystem: Alanine and aspartate metabolism